A KEGG organism pathway
Organism: Gardnerella vaginalis HMP9231 (Prokaryotes > Bacteria > Actinomycetota > Gardnerella)
Projected from a reference pathway through KEGG orthologs, so not all of it need apply to this organism.

Reaction sequence 1:
Step 1: Acetyl-[acyl-carrier protein] + Malonyl-[acyl-carrier protein] => Acetoacetyl-[acp]. Acetyl-[acyl-carrier protein] + Malonyl-[acyl-carrier protein] <=> Acetoacetyl-[acp] + CO2 + Acyl-carrier protein (R04355, EC 2.3.1.-). Catalysed by fatty acid synthase, bacteria type: HMPREF9231_0305.
Step 2: Acetoacetyl-[acp] => (3R)-3-Hydroxybutanoyl-[acyl-carrier protein]. (3R)-3-Hydroxybutanoyl-[acyl-carrier protein] + NADP+ <=> Acetoacetyl-[acp] + NADPH + H+ (R04533, EC 2.3.1.-). Catalysed by fatty acid synthase, bacteria type: HMPREF9231_0305.
Step 3: (3R)-3-Hydroxybutanoyl-[acyl-carrier protein] => But-2-enoyl-[acyl-carrier protein]. (3R)-3-Hydroxybutanoyl-[acyl-carrier protein] <=> But-2-enoyl-[acyl-carrier protein] + H2O (R04428, EC 2.3.1.-). Catalysed by fatty acid synthase, bacteria type: HMPREF9231_0305.
Step 4: But-2-enoyl-[acyl-carrier protein] => Butyryl-[acp]. Butyryl-[acp] + NAD+ <=> But-2-enoyl-[acyl-carrier protein] + NADH + H+ (R04429, EC 2.3.1.-). Catalysed by fatty acid synthase, bacteria type: HMPREF9231_0305.
Step 5: Butyryl-[acp] + Malonyl-[acyl-carrier protein] => 3-Oxohexanoyl-[acp]. Butyryl-[acp] + Malonyl-[acyl-carrier protein] <=> 3-Oxohexanoyl-[acp] + CO2 + Acyl-carrier protein (R04952, EC 2.3.1.-). Catalysed by fatty acid synthase, bacteria type: HMPREF9231_0305.
Step 6: 3-Oxohexanoyl-[acp] => (3R)-3-Hydroxyhexanoyl-[acyl-carrier protein]. (3R)-3-Hydroxyhexanoyl-[acyl-carrier protein] + NADP+ <=> 3-Oxohexanoyl-[acp] + NADPH + H+ (R04953, EC 2.3.1.-). Catalysed by fatty acid synthase, bacteria type: HMPREF9231_0305.
Step 7: (3R)-3-Hydroxyhexanoyl-[acyl-carrier protein] => trans-Hex-2-enoyl-[acp]. (3R)-3-Hydroxyhexanoyl-[acyl-carrier protein] <=> trans-Hex-2-enoyl-[acp] + H2O (R04954, EC 2.3.1.-). Catalysed by fatty acid synthase, bacteria type: HMPREF9231_0305.
Step 8: trans-Hex-2-enoyl-[acp] => Hexanoyl-[acp]. Hexanoyl-[acp] + NAD+ <=> trans-Hex-2-enoyl-[acp] + NADH + H+ (R04955, EC 2.3.1.-). Catalysed by fatty acid synthase, bacteria type: HMPREF9231_0305.
Step 9: Hexanoyl-[acp] + Malonyl-[acyl-carrier protein] => 3-Oxooctanoyl-[acp]. Hexanoyl-[acp] + Malonyl-[acyl-carrier protein] <=> 3-Oxooctanoyl-[acp] + CO2 + Acyl-carrier protein (R04957, EC 2.3.1.-). Catalysed by fatty acid synthase, bacteria type: HMPREF9231_0305.
Step 10: 3-Oxooctanoyl-[acp] => (3R)-3-Hydroxyoctanoyl-[acyl-carrier protein]. (3R)-3-Hydroxyoctanoyl-[acyl-carrier protein] + NADP+ <=> 3-Oxooctanoyl-[acp] + NADPH + H+ (R04536, EC 2.3.1.-). Catalysed by fatty acid synthase, bacteria type: HMPREF9231_0305.
Step 11: (3R)-3-Hydroxyoctanoyl-[acyl-carrier protein] => trans-Oct-2-enoyl-[acp]. (3R)-3-Hydroxyoctanoyl-[acyl-carrier protein] <=> trans-Oct-2-enoyl-[acp] + H2O (R04537, EC 2.3.1.-). Catalysed by fatty acid synthase, bacteria type: HMPREF9231_0305.
Step 12: trans-Oct-2-enoyl-[acp] => Octanoyl-[acp]. Octanoyl-[acp] + NAD+ <=> trans-Oct-2-enoyl-[acp] + NADH + H+ (R04958, EC 2.3.1.-). Catalysed by fatty acid synthase, bacteria type: HMPREF9231_0305.
Step 13: Octanoyl-[acp] + Malonyl-[acyl-carrier protein] => 3-Oxodecanoyl-[acp]. Octanoyl-[acp] + Malonyl-[acyl-carrier protein] <=> 3-Oxodecanoyl-[acp] + CO2 + Acyl-carrier protein (R04960, EC 2.3.1.-). Catalysed by fatty acid synthase, bacteria type: HMPREF9231_0305.
Step 14: 3-Oxodecanoyl-[acp] => (3R)-3-Hydroxydecanoyl-[acyl-carrier protein]. (3R)-3-Hydroxydecanoyl-[acyl-carrier protein] + NADP+ <=> 3-Oxodecanoyl-[acp] + NADPH (R04534, EC 2.3.1.-). Catalysed by fatty acid synthase, bacteria type: HMPREF9231_0305.
Step 15: (3R)-3-Hydroxydecanoyl-[acyl-carrier protein] => trans-Dec-2-enoyl-[acp]. (3R)-3-Hydroxydecanoyl-[acyl-carrier protein] <=> trans-Dec-2-enoyl-[acp] + H2O (R04535, EC 2.3.1.-). Catalysed by fatty acid synthase, bacteria type: HMPREF9231_0305.
Step 16: trans-Dec-2-enoyl-[acp] => Decanoyl-[acp]. Decanoyl-[acp] + NAD+ <=> trans-Dec-2-enoyl-[acp] + NADH + H+ (R04961, EC 2.3.1.-). Catalysed by fatty acid synthase, bacteria type: HMPREF9231_0305.
Step 17: Decanoyl-[acp] + Malonyl-[acyl-carrier protein] => 3-Oxododecanoyl-[acp]. Decanoyl-[acp] + Malonyl-[acyl-carrier protein] <=> 3-Oxododecanoyl-[acp] + CO2 + Acyl-carrier protein (R04963, EC 2.3.1.-). Catalysed by fatty acid synthase, bacteria type: HMPREF9231_0305.
Step 18: 3-Oxododecanoyl-[acp] => (3R)-3-Hydroxydodecanoyl-[acyl-carrier protein]. (3R)-3-Hydroxydodecanoyl-[acyl-carrier protein] + NADP+ <=> 3-Oxododecanoyl-[acp] + NADPH + H+ (R04964, EC 2.3.1.-). Catalysed by fatty acid synthase, bacteria type: HMPREF9231_0305.
Step 19: (3R)-3-Hydroxydodecanoyl-[acyl-carrier protein] => trans-Dodec-2-enoyl-[acp]. (3R)-3-Hydroxydodecanoyl-[acyl-carrier protein] <=> trans-Dodec-2-enoyl-[acp] + H2O (R04965, EC 2.3.1.-). Catalysed by fatty acid synthase, bacteria type: HMPREF9231_0305.
Step 20: trans-Dodec-2-enoyl-[acp] => Dodecanoyl-[acyl-carrier protein]. Dodecanoyl-[acyl-carrier protein] + NAD+ <=> trans-Dodec-2-enoyl-[acp] + NADH + H+ (R04724, EC 2.3.1.-). Catalysed by fatty acid synthase, bacteria type: HMPREF9231_0305.
Step 21: Dodecanoyl-[acyl-carrier protein] + Malonyl-[acyl-carrier protein] => 3-Oxotetradecanoyl-[acp]. Dodecanoyl-[acyl-carrier protein] + Malonyl-[acyl-carrier protein] <=> 3-Oxotetradecanoyl-[acp] + CO2 + Acyl-carrier protein (R04726, EC 2.3.1.-). Catalysed by fatty acid synthase, bacteria type: HMPREF9231_0305.
Step 22: 3-Oxotetradecanoyl-[acp] => (3R)-3-Hydroxytetradecanoyl-[acyl-carrier protein]. (3R)-3-Hydroxytetradecanoyl-[acyl-carrier protein] + NADP+ <=> 3-Oxotetradecanoyl-[acp] + NADPH + H+ (R04566, EC 2.3.1.-). Catalysed by fatty acid synthase, bacteria type: HMPREF9231_0305.
Step 23: (3R)-3-Hydroxytetradecanoyl-[acyl-carrier protein] => trans-Tetradec-2-enoyl-[acp]. (3R)-3-Hydroxytetradecanoyl-[acyl-carrier protein] <=> trans-Tetradec-2-enoyl-[acp] + H2O (R04568, EC 2.3.1.-). Catalysed by fatty acid synthase, bacteria type: HMPREF9231_0305.
Step 24: trans-Tetradec-2-enoyl-[acp] => Tetradecanoyl-[acp]. Tetradecanoyl-[acp] + NAD+ <=> trans-Tetradec-2-enoyl-[acp] + NADH + H+ (R04966, EC 2.3.1.-). Catalysed by fatty acid synthase, bacteria type: HMPREF9231_0305.
Step 25: Tetradecanoyl-[acp] + Malonyl-[acyl-carrier protein] => 3-Oxohexadecanoyl-[acp]. Tetradecanoyl-[acp] + Malonyl-[acyl-carrier protein] <=> 3-Oxohexadecanoyl-[acp] + CO2 + Acyl-carrier protein (R04968, EC 2.3.1.-). Catalysed by fatty acid synthase, bacteria type: HMPREF9231_0305.
Step 26: 3-Oxohexadecanoyl-[acp] => (3R)-3-Hydroxypalmitoyl-[acyl-carrier protein]. (3R)-3-Hydroxypalmitoyl-[acyl-carrier protein] + NADP+ <=> 3-Oxohexadecanoyl-[acp] + NADPH + H+ (R04543, EC 2.3.1.-). Catalysed by fatty acid synthase, bacteria type: HMPREF9231_0305.
Step 27: (3R)-3-Hydroxypalmitoyl-[acyl-carrier protein] => trans-Hexadec-2-enoyl-[acp]. (3R)-3-Hydroxypalmitoyl-[acyl-carrier protein] <=> trans-Hexadec-2-enoyl-[acp] + H2O (R04544, EC 2.3.1.-). Catalysed by fatty acid synthase, bacteria type: HMPREF9231_0305.
Step 28: trans-Hexadec-2-enoyl-[acp] => Hexadecanoyl-[acp]. Hexadecanoyl-[acp] + NAD+ <=> trans-Hexadec-2-enoyl-[acp] + NADH + H+ (R04969, EC 2.3.1.-). Catalysed by fatty acid synthase, bacteria type: HMPREF9231_0305.

Reaction sequence 2:
Step 1: Acetyl-CoA => Malonyl-CoA. ATP + Acetyl-CoA + HCO3- <=> ADP + Orthophosphate + Malonyl-CoA (R00742, EC 6.4.1.2). Catalysed by acetyl-CoA/propionyl-CoA/long-chain acyl-CoA carboxylase, biotin carboxylase, biotin carboxyl carrier protein: HMPREF9231_0303.
Step 2: Malonyl-CoA => Malonyl-[acyl-carrier protein]. Malonyl-CoA + Acyl-carrier protein <=> CoA + Malonyl-[acyl-carrier protein] (R01626, EC 2.3.1.-). Catalysed by fatty acid synthase, bacteria type: HMPREF9231_0305.
Step 3: From the substrate of step 1: Acetyl-CoA => Acetyl-[acyl-carrier protein]. Acetyl-CoA + Acyl-carrier protein <=> CoA + Acetyl-[acyl-carrier protein] (R01624, EC 2.3.1.-). Catalysed by fatty acid synthase, bacteria type: HMPREF9231_0305.
Step 4: Acetyl-[acyl-carrier protein] + Malonyl-[acyl-carrier protein] => Acetoacetyl-[acp]. Reaction R04355 (HMPREF9231_0305), as in step 1 of reaction sequence 1.

Further reactions:
  3-Oxohexanoyl-CoA <=> Butanoyl-CoA + Acetyl-CoA. Acetyl-CoA + Butanoyl-CoA <=> CoA + 3-Oxohexanoyl-CoA (R01177, EC 2.3.1.9). Catalysed by acetyl-CoA C-acetyltransferase: HMPREF9231_0432.
  Acetoacetyl-CoA <=> Acetyl-CoA. 2 Acetyl-CoA <=> CoA + Acetoacetyl-CoA (R00238, EC 2.3.1.9). Catalysed by acetyl-CoA C-acetyltransferase: HMPREF9231_0432.
  Hexadecanoic acid => Palmitoyl-CoA. ATP + Hexadecanoic acid + CoA <=> AMP + Palmitoyl-CoA + Diphosphate (R01280, EC 6.2.1.3). Catalysed by long-chain-fatty-acid---CoA ligase: HMPREF9231_0620, HMPREF9231_0766, HMPREF9231_0834.
  Hexadecanoyl-[acp] => 3-Oxostearoyl-[acp]. Hexadecanoyl-[acp] + Malonyl-[acyl-carrier protein] <=> 3-Oxostearoyl-[acp] + Acyl-carrier protein + CO2 (R07762, EC 2.3.1.-). Catalysed by fatty acid synthase, bacteria type: HMPREF9231_0305.
  3-Oxostearoyl-[acp] => (3R)-3-Hydroxyoctadecanoyl-[acyl-carrier protein]. 3-Oxostearoyl-[acp] + NADPH + H+ <=> (3R)-3-Hydroxyoctadecanoyl-[acyl-carrier protein] + NADP+ (R07763, EC 2.3.1.-). Catalysed by fatty acid synthase, bacteria type: HMPREF9231_0305.
  (3R)-3-Hydroxyoctadecanoyl-[acyl-carrier protein] => (2E)-Octadecenoyl-[acp]. (3R)-3-Hydroxyoctadecanoyl-[acyl-carrier protein] <=> (2E)-Octadecenoyl-[acp] + H2O (R07764, EC 2.3.1.-). Catalysed by fatty acid synthase, bacteria type: HMPREF9231_0305.
  (2E)-Octadecenoyl-[acp] => Octadecanoyl-[acyl-carrier protein]. (2E)-Octadecenoyl-[acp] + NADH + H+ <=> Octadecanoyl-[acyl-carrier protein] + NAD+ (R07765, EC 2.3.1.-). Catalysed by fatty acid synthase, bacteria type: HMPREF9231_0305.
  Hexadecanoyl-[acp] => Palmitoyl-CoA. Hexadecanoyl-[acp] + CoA <=> Palmitoyl-CoA + Acyl-carrier protein (R10700, EC 2.3.1.-). Catalysed by fatty acid synthase, bacteria type: HMPREF9231_0305.

The pathway described above: Fatty acid metabolism - Gardnerella vaginalis HMP9231
KEGG pathway gvh01212
Class: Pathway map

Modules complete in this genome:
  beta-Oxidation, acyl-CoA synthesis (M00086)
  Fatty acid biosynthesis, elongation (M00083)
